Galactose metabolism in an organism or community that the file does not name
Subsystem of SRR9220542.asm1 (Gibbons-Lab/2021_microbiome_course_data), a genome-scale metabolic model of an organism or community that the file does not name. It holds 4 reactions and 3 genes.
The model file names no subsystems; reactions are grouped by the subsystem or pathway that their identifiers have in BiGG, VMH, KEGG or MetaCyc, so a group may be only a fragment of its pathway.

1. Galactose-6-phosphate isomerase (GAL6PI)
   D-Galactose 6-phosphate <-> D-Tagatose 6-phosphate  (cytosol)
   Genes: k141_37_110
   MetaNetX MNXR99928

2. CT6PT
   CTP + D-Tagatose 6-phosphate -> CDP + H+ + D-Tagatose 1,6-biphosphate  (cytosol)
   Genes: k141_4_18

3. UT6PT
   D-Tagatose 6-phosphate + UTP -> H+ + D-Tagatose 1,6-biphosphate + UDP  (cytosol)
   Genes: k141_4_18

4. Galactose 1 phosphate uridylyltransferase (GALT), EC 2.7.7.10, 2.7.7.64
   Alpha-D-Galactose 1-phosphate + H+ + UTP <-> Diphosphate + UDPgalactose  (cytosol)
   Genes: k141_148_124
   Rhea 14209, 14210; KEGG R00502; MetaNetX MNXR100014

Genes: k141_4_18, k141_37_110, k141_148_124